Sesquiterpenoid and triterpenoid biosynthesis in Lactobacillus plantarum (strain JDM1)
Subsystem of Path2Models BMID000000141915, a genome-scale metabolic model of Lactobacillus plantarum (strain JDM1). It holds 2 reactions and 1 gene.
The model assigns no subsystems; reactions are grouped by the KEGG pathway of their KEGG reaction, so a group may be only a fragment of its pathway. Arrows are two-way because the pipeline did not curate directions.

1. farnesyl-diphosphate:farnesyl-diphosphate farnesyltransferase (MNXR59177_i), EC 2.5.1.-, 2.5.1.103, 2.5.1.21, 2.5.1.96
   2 Farnesyl diphosphate ⇌ diphosphate(3-) + presqualene diphosphate  (intracellular)
   Genes: MetaCyc_GHFY_2690_MONOMER

2. presqualene-diphosphate diphosphate-lyase (reducing, squalene-forming) (MNXR8602_i), EC 1.3.1.-, 1.3.1.96, 2.5.1.21
   H(+) + presqualene diphosphate + NADPH ⇌ diphosphate(3-) + squalene + NADP(+)  (intracellular)
   Genes: MetaCyc_GHFY_2690_MONOMER